Path2Models BMID000000140422: Lysine degradation
Organism: Frateuria aurantia (strain ATCC 33424 / DSM 6220 / NBRC 3245 / NCIMB 13370)
7 reactions and 9 genes.
The model assigns no subsystems; reactions are grouped by the KEGG pathway of their KEGG reaction, so a group may be only a fragment of its pathway. Arrows are two-way because the pipeline did not curate directions.

1. Acetyl-CoA:acetyl-CoA C-acetyltransferase (MNXR341_i), EC 2.3.1.16, 2.3.1.9
   CoA + acetoacetyl-CoA(4-) ⇌ 2 acetyl-CoA(4-)  (intracellular)
   Genes: Fraau_0834 or Fraau_2225

2. 2-Oxoadipate:lipoamde 2-oxidoreductase(decarboxylating and acceptor-succinylating) (MNXR48472_i), EC 1.2.4.2
   2 H(+) + 2-oxoadipate(2-) + Enzyme N6-(lipoyl)lysine ⇌ CO(2) + [Dihydrolipoyllysine-residue succinyltransferase] S-glutaryldihydrolipoyllysine  (intracellular)
   Genes: Fraau_1676

3. Glutaryl-CoA:dihydrolipoamide S-succinyltransferase (MNXR15077_i), EC 2.3.1.61
   dihydrolipoylprotein + glutaryl-CoA(5-) ⇌ CoA + [Dihydrolipoyllysine-residue succinyltransferase] S-glutaryldihydrolipoyllysine  (intracellular)
   Genes: Fraau_1675

4. L-lysine,NADPH:oxygen oxidoreductase (6-hydroxylating) (MNXR6565_i), EC 1.14.13.59
   H2O + N(6)-hydroxy-L-lysine zwitterion + NADP(+) ⇌ dioxygen + NADPH + L-lysinium(1+)  (intracellular)
   Genes: Fraau_2615

5. (S)-3-Hydroxybutanoyl-CoA:NAD+ oxidoreductase (MNXR2899_i), EC 1.1.1.157, 1.1.1.211, 1.1.1.35
   H(+) + NADH(2-) + acetoacetyl-CoA(4-) ⇌ (S)-3-hydroxybutanoyl-CoA(4-) + NAD(+)  (intracellular)
   Genes: Fraau_2020

6. 4-Trimethylammoniobutanal:NAD+ 1-oxidoreductase (MNXR6959_i), EC 1.2.1.3, 1.2.1.47
   H2O + NAD(+) + 4-trimethylammoniobutanal ⇌ 2 H(+) + NADH(2-) + 4-(trimethylammonio)butanoate  (intracellular)
   Genes: Fraau_1089 or Fraau_1946

7. Butanoyl-CoA:(acceptor) 2,3-oxidoreductase (MNXR410_i), EC 1.3.1.44, 1.3.8.1, 1.3.99.2
   H(+) + NADH(2-) + crotonoyl-CoA(4-) ⇌ butanoyl-CoA + NAD(+)  (intracellular)
   Genes: Fraau_2646